One subsystem of Path2Models BMID000000141009, a genome-scale metabolic model of Thermovirga lienii (strain ATCC BAA-1197 / DSM 17291 / Cas60314): 11 reactions and 14 genes.
The model assigns no subsystems; reactions are grouped by the KEGG pathway of their KEGG reaction, so a group may be only a fragment of its pathway. Arrows are two-way because the pipeline did not curate directions.

1. ATP:D-fructose-6-phosphate 1-phosphotransferase, EC 2.7.1.11
   H(+) + D-fructofuranose 1,6-bisphosphate(4-) + ADP ⇌ ATP + beta-D-fructofuranose 6-phosphate(2-)  (intracellular)
   Genes: Tlie_0575 or Tlie_1077 or MetaCyc_GH7T_592_MONOMER

2. D-Fructose-1,6-bisphosphate 1-phosphohydrolase, EC 3.1.3.11
   H2O + D-fructofuranose 1,6-bisphosphate(4-) ⇌ beta-D-fructofuranose 6-phosphate(2-) + phosphate  (intracellular)
   Genes: Tlie_1077 or Tlie_0575 or MetaCyc_GH7T_1121_MONOMER

3. diphosphate:D-fructose-6-phosphate 1-phosphotransferase, EC 2.7.1.90
   H(+) + D-fructofuranose 1,6-bisphosphate(4-) + phosphate ⇌ diphosphate(3-) + beta-D-fructofuranose 6-phosphate(2-)  (intracellular)
   Genes: Tlie_0575 or Tlie_1077 or MetaCyc_GH7T_592_MONOMER

4. D-mannose-6-phosphate aldose-ketose-isomerase, EC 5.3.1.8
   beta-D-fructofuranose 6-phosphate(2-) ⇌ D-mannopyranose 6-phosphate(2-)  (intracellular)

5. D-mannose 6-phosphate 1,6-phosphomutase, EC 5.4.2.8
   alpha-D-mannose 1-phosphate(2-) ⇌ D-mannopyranose 6-phosphate(2-)  (intracellular)
   Genes: Tlie_1572 or MetaCyc_GH7T_1631_MONOMER

6. GTP:alpha-D-mannose-1-phosphate guanylyltransferase, EC 2.7.7.13
   H(+) + GTP + alpha-D-mannose 1-phosphate(2-) ⇌ diphosphate(3-) + GDP-alpha-D-mannose  (intracellular)

7. GDP-mannose 4,6-hydro-lyase (GDP-4-dehydro-6-deoxy-D-mannose-forming), EC 4.2.1.47
   H2O + GDP-4-dehydro-6-deoxy-alpha-D-mannose(2-) ⇌ GDP-alpha-D-mannose  (intracellular)
   Genes: Tlie_1236

8. ATP:D-fructose-1-phosphate 6-phosphotransferase, EC 2.7.1.56
   H(+) + D-fructofuranose 1,6-bisphosphate(4-) + ADP ⇌ ATP + D-fructofuranose 1-phosphate(2-)  (intracellular)
   Genes: Tlie_0749 or MetaCyc_GH7T_768_MONOMER

9. D-fructose-1,6-bisphosphate D-glyceraldehyde-3-phosphate-lyase (glycerone-phosphate-forming), EC 4.1.2.13
   D-fructofuranose 1,6-bisphosphate(4-) ⇌ D-glyceraldehyde 3-phosphate + glycerone phosphate  (intracellular)
   Genes: MetaCyc_GH7T_1436_MONOMER

10. D-glyceraldehyde-3-phosphate aldose-ketose-isomerase, EC 5.3.1.1
   glycerone phosphate ⇌ D-glyceraldehyde 3-phosphate  (intracellular)
   Genes: Tlie_0997 or MetaCyc_GH7T_1032_MONOMER

11. L-Fuculose-1-phosphate lactaldehyde-lyase, EC 4.1.2.17
   (S)-lactaldehyde + glycerone phosphate ⇌ L-fuculose 1-phosphate(2-)  (intracellular)
   Genes: Tlie_1397 or MetaCyc_GH7T_1454_MONOMER

Subsystem: Fructose and mannose metabolism